One subsystem of Path2Models BMID000000142367, a genome-scale metabolic model of Escherichia coli O18:K1:H7 (strain IHE3034 / ExPEC): 5 reactions and 2 genes.
The model assigns no subsystems; reactions are grouped by the KEGG pathway of their KEGG reaction, so a group may be only a fragment of its pathway. Arrows are two-way because the pipeline did not curate directions.

1. Donor:hydrogen-peroxide oxidoreductase, EC 1.11.1.21, 1.11.1.7
   4-hydroxycinnamyl alcohol ⇌ p-hydroxyphenyl lignin  (intracellular)
   Genes: ECOK1_4415

2. Donor:hydrogen-peroxide oxidoreductase, EC 1.11.1.21, 1.11.1.7
   coniferol ⇌ guaiacyl lignin  (intracellular)
   Genes: ECOK1_4415

3. Donor:hydrogen-peroxide oxidoreductase, EC 1.11.1.21, 1.11.1.7
   sinapyl alcohol ⇌ syringal lignin  (intracellular)
   Genes: ECOK1_4415

4. beta-D-Glucosyl-2-coumarinate glucohydrolase, EC 3.2.1.21
   H2O + cis-beta-D-glucosyl-2-hydroxycinnamate ⇌ cis-2-coumarate + D-glucopyranose  (intracellular)
   Genes: ECOK1_2363

5. R04999
   H2O + coumarin ⇌ H(+) + cis-2-coumarate  (intracellular)

Genes: ECOK1_4415, ECOK1_2363

Subsystem: Phenylpropanoid biosynthesis